oleate biosynthesis IV (anaerobic) in Granulicatella elegans ATCC 700633
Subsystem of Generated by homology with MetaCyc database (JunGeng/Microbiota-D3), a genome-scale metabolic model of Granulicatella elegans ATCC 700633. It holds 9 reactions and 3 genes.

- 3Z-dodec-3-enoyl-ACPs + Malonyl-acyl-carrierprotein- + H+ -> 5Z-3-oxo-tetradec-5-enoyl-ACPs + Acyl carrier protein + CO2 in the system. (5Z)-3-oxo-tetradec-5-enoyl-[acyl-carrier-protein] synthase (EC 2.3.1.179, 2.3.1.41), encoded by WP_006702536.1. PMID 11566998.
- 5Z-3-oxo-tetradec-5-enoyl-ACPs + NADPH + H+ -> 3R-5Z-3-hydroxy-tetradec-5-enoyl-ACPs + NADP+ in the system. (5Z)-3-oxo-tetradec-5-enoyl-[acyl-carrier-protein] reductase (EC 1.1.1.100), encoded by WP_006702535.1.
- 2E-5Z-tetradeca-2-5-dienoyl-ACPs + NADH + H+ -> 5Z-tetradec-5-enoyl-ACPs + NAD+ in the system. (2E,5Z)-tetradeca-2,5-dienoyl-[acp] reductase (EC 1.3.1.9), encoded by WP_006702533.1.
- 5Z-tetradec-5-enoyl-ACPs + Malonyl-acyl-carrierprotein- + H+ -> 7Z-3-oxo-hexadec-7-enoyl-ACPs + Acyl carrier protein + CO2 in the system. (7Z)-3-oxo-hexadec-7-enoyl-[acp] synthase (EC 2.3.1.179, 2.3.1.41), encoded by WP_006702536.1. PMID 11566998.
- 7Z-3-oxo-hexadec-7-enoyl-ACPs + NADPH + H+ -> 3R-7Z-3-hydroxy-hexadec-7-enoyl-ACPs + NADP+ in the system. (7Z)-3-oxo-hexadec-7-enoyl-[acp] reductase (EC 1.1.1.100), encoded by WP_006702535.1.
- 2E-7Z-hexadeca-2-7-dienoyl-ACPs + NADH + H+ -> 7Z-hexadec-7-enoyl-ACPs + NAD+ in the system. (2E,7Z)-hexadeca-2,7-dienoyl-[acp] (EC 1.3.1.9), encoded by WP_006702533.1.
- 7Z-hexadec-7-enoyl-ACPs + Malonyl-acyl-carrierprotein- + H+ -> 9Z-3-oxo-octadec-9-enoyl-ACPs + Acyl carrier protein + CO2 in the system. (9Z)-3-oxo-octadec-9-enoyl-[acp] synthase (EC 2.3.1.179, 2.3.1.41), encoded by WP_006702536.1. PMID 11566998.
- 9Z-3-oxo-octadec-9-enoyl-ACPs + NADPH + H+ -> 3R-9Z-3-hydroxy-octadec-9-enoyl-ACPs + NADP+ in the system. (9Z)-3-oxo-octadec-9-enoyl-[acp] reductase (EC 1.1.1.100), encoded by WP_006702535.1.
- 2E-9Z-octadeca-2-9-dienoyl-ACPs + NADH + H+ -> NAD+ + O-(S-(9Z)-octadecenoylpantetheine-4'-phosphoryl)-L-serine residue in the system. (2E,9Z)-octadeca-2,9-dienoyl-[acp] reductase (EC 1.3.1.9), encoded by WP_006702533.1.